One subsystem of 2014_11_19_rxnset (marichards/methanococcus), a genome-scale metabolic model of an organism or community that the file does not name: 16 reactions and 16 genes.
The model file names no subsystems; reactions are grouped by the subsystem or pathway that their identifiers have in BiGG, VMH, KEGG or MetaCyc, so a group may be only a fragment of its pathway.

1. 2-Phospho-D-glycerate hydro-lyase, EC 4.2.1.11
   2-Phospho-D-glycerate ⇌ H2O + Phosphoenolpyruvate  (cytosol)
   Genes: mmp0396

2. ATP:pyruvate O2-phosphotransferase, EC 2.7.1.40
   ATP + Pyruvate ⇌ ADP + Phosphoenolpyruvate  (cytosol)
   Genes: mmp1605

3. D-Glucose-6-phosphate ketol-isomerase, EC 5.3.1.9
   D-glucose-6-phosphate ⇌ D-fructose-6-phosphate  (cytosol)
   Genes: mmp1295

4. beta-D-Glucose 6-phosphate ketol-isomerase, EC 5.3.1.9
   beta-D-Glucose_6-phosphate ⇌ D-fructose-6-phosphate  (cytosol)
   Genes: mmp1295

5. Dihydrolipoamide:NAD+ oxidoreductase, EC 1.8.1.4
   NAD + Dihydrolipoamide ⇌ H + NADH + Lipoamide  (cytosol)
   Genes: mmp1332

6. pyruvate:thiamin diphosphate acetaldehydetransferase, EC 1.2.4.1, 2.2.1.6, 4.1.1.1
   H + Pyruvate + TPP → CO2 + 2-Hydroxyethyl-ThPP  (cytosol)
   Genes: mmp0651 and mmp0650

7. Acetate:CoA ligase (AMP-forming), EC 6.2.1.1
   H + CoA + Acetate + ATP → Acetyl-CoA + PPi + AMP  (cytosol)
   Genes: mmp0148

8. Ethanol:NAD+ oxidoreductase, EC 1.1.1.1, 1.1.1.71
   NAD + Ethanol ⇌ H + NADH + Acetaldehyde  (cytosol)
   Genes: mmp0802

9. 2-Phospho-D-glycerate 2,3-phosphomutase, EC 5.4.2.1, 5.4.2.4
   2-Phospho-D-glycerate ⇌ 3-Phosphoglycerate  (cytosol)
   Genes: mmp0598 or mmp1439 or mmp0112

10. D-glyceraldehyde-3-phosphate:ferredoxin oxidoreductase, EC 1.2.7.6
   H2O + Glyceraldehyde3-phosphate + Oxidizedferredoxin ⇌ 3 H + 3-Phosphoglycerate + Reducedferredoxin  (cytosol)
   Genes: mmp0945

11. ATP:3-phospho-D-glycerate 1-phosphotransferase, EC 2.7.2.3
   H + ATP + 3-Phosphoglycerate ⇌ ADP + 1_3-Bisphospho-D-glycerate  (cytosol)
   Genes: mmp1532

12. D-Glyceraldehyde-3-phosphate:NADP+ oxidoreductase(phosphorylating), EC 1.2.1.12, 1.2.1.13, 1.2.1.59
   NADPH + 1_3-Bisphospho-D-glycerate → NADP + Phosphate + Glyceraldehyde3-phosphate  (cytosol)
   Genes: mmp0325

13. D-Glyceraldehyde-3-phosphate:NAD+ oxidoreductase(phosphorylating), EC 1.2.1.12, 1.2.1.13, 1.2.1.59
   NADP + Phosphate + Glyceraldehyde3-phosphate ⇌ NADPH + 1_3-Bisphospho-D-glycerate  (cytosol)
   Genes: mmp0325

14. D-Glyceraldehyde-3-phosphate ketol-isomerase, EC 5.3.1.1
   Glyceraldehyde3-phosphate ⇌ Glycerone-phosphate  (cytosol)
   Genes: mmp0687

15. alpha-D-Glucose 6-phosphate ketol-isomerase, EC 5.1.3.15, 5.3.1.9
   D-glucose-6-phosphate ⇌ beta-D-Glucose_6-phosphate  (cytosol)
   Genes: mmp1295

16. Acetate:CoA ligase (ADP-forming), EC 6.2.1.13
   CoA + Acetate + ATP → Acetyl-CoA + Phosphate + ADP  (cytosol)
   Genes: mmp0253

Genes: mmp0396, mmp1295, mmp0945, mmp0325, mmp1332, mmp0651, mmp0650, mmp0148, mmp0802, mmp0598, mmp1439, mmp0112, mmp1605, mmp1532, mmp0687, mmp0253

Subsystem: Glycolysis / Gluconeogenesis